One subsystem of FNEB7-bin-4 (celawson87/reverseEcology), a genome-scale metabolic model of an organism or community that the file does not name: 8 reactions and 11 genes.
The model file names no subsystems; reactions are grouped by the subsystem or pathway that their identifiers have in BiGG, VMH, KEGG or MetaCyc, so a group may be only a fragment of its pathway.

1. Serine-phosphoethanolamine ethanolaminephosphohydrolase, EC 3.1.4.13
   H2O + Serine phosphoethanolamine <-> L-Serine + H+ + Phosphoethanolamine  (cytosol)
   Genes: FNEB7-bin-4_CDS_5022 or FNEB7-bin-4_CDS_4645

2. CTP:ethanolamine-phosphate cytidylyltransferase, EC 2.7.7.14
   CTP + Phosphoethanolamine <-> PPi + CDPethanolamine  (cytosol)
   Genes: FNEB7-bin-4_CDS_5088

3. sn-Glycero-3-phosphocholine glycerophosphohydrolase, EC 3.1.4.2, 3.1.4.46
   H2O + Glycerophosphocholine -> H+ + Glycerol-3-phosphate + Choline  (cytosol)
   Genes: FNEB7-bin-4_CDS_3231 or FNEB7-bin-4_CDS_4393

4. sn-Glycerol-3-phosphate:NADP+ 2-oxidoreductase, EC 1.1.1.94
   NADP + Glycerol-3-phosphate <-> NADPH + H+ + Glycerone-phosphate  (cytosol)
   Genes: (FNEB7-bin-4_CDS_4565 or FNEB7-bin-4_CDS_4955) or (FNEB7-bin-4_CDS_4565 or FNEB7-bin-4_CDS_4955)

5. sn-Glycerol-3-phosphate:NAD+ 2-oxidoreductase, EC 1.1.1.8, 1.1.1.94
   NAD + Glycerol-3-phosphate <-> NADH + H+ + Glycerone-phosphate  (cytosol)
   Genes: (FNEB7-bin-4_CDS_4955 or FNEB7-bin-4_CDS_4565) or (FNEB7-bin-4_CDS_4955 or FNEB7-bin-4_CDS_4565)

6. sn-Glycerol-3-phosphate:(acceptor) 2-oxidoreductase, EC 1.1.5.3, 1.1.99.5
   FAD + H+ + Glycerol-3-phosphate <-> Glycerone-phosphate + FADH2  (cytosol)
   Genes: FNEB7-bin-4_CDS_2734 or FNEB7-bin-4_CDS_3225 or FNEB7-bin-4_CDS_3478

7. sn-Glycero-3-phosphoethanolamine glycerophosphohydrolase, EC 3.1.4.2, 3.1.4.46
   H2O + Glycerophosphoethanolamine -> H+ + Glycerol-3-phosphate + Aminoethanol  (cytosol)
   Genes: FNEB7-bin-4_CDS_3231 or FNEB7-bin-4_CDS_4393

8. ethanolamine ammonia lyase acetaldehyde forming, EC 4.3.1.7
   Aminoethanol -> NH3 + Acetaldehyde  (cytosol)
   Genes: FNEB7-bin-4_CDS_2918

Subsystem: Glycerophospholipid metabolism